AGORA2 Helicobacter pylori Hp P 41: Methane metabolism
Organism: Helicobacter pylori Hp P 41
3 reactions and 2 genes.
Reactions are grouped by the subsystem they have in other AGORA2 strains.

1. alpha,beta-Dihydroxyethyl-TPP:formaldehyde glycolaldehydetransferase (FALDGAT)
   alpha,beta-Dihydroxyethyl-ThDP + formaldehyde <-> glycerone + H+ + Thiamine diphosphate  (cytoplasm)
   Genes: WP_001180304.1

2. D-Xylulose-5-phosphate:formaldehyde glycolaldehydetransferase (X5PGAT)
   formaldehyde + D-xylulose 5-phosphate(2-) <-> glycerone + Glyceraldehyde 3-phosphate  (cytoplasm)
   Genes: WP_001180304.1

3. 5,10-Methylenetetrahydromethanopterin: NADP+ Oxidoreductase (MTHMOR)
   5,10-Methylenetetrahydromethanopterin + NADP+ <-> 5,10-Methenyl-5,6,7,8-tetrahydromethanopterin + NADPH  (cytoplasm)
   Genes: WP_001169414.1

Genes: WP_001180304.1, WP_001169414.1